One subsystem of 34062.3 (emmamglass/ProbioticsAndWomensHealth), a genome-scale metabolic model of Faucicola osloensis: 3 reactions and 1 gene.
The model file names no subsystems; reactions are grouped by the subsystem or pathway that their identifiers have in BiGG, VMH, KEGG or MetaCyc, so a group may be only a fragment of its pathway.
Identifiers like mos:AXE82_04475 are KEGG genes, often of other species, which seem to stand in for this genome's matching genes.

- (+)-7-Isojasmonic acid CoA + Acetyl-CoA ⇌ 3-Oxo-OPC4-CoA + CoA in the cytosol. rxn07689 (EC 2.3.1.16), encoded by mos:AXE82_04475.
- OPC6-CoA + Acetyl-CoA ⇌ 3-Oxo-OPC8-CoA + CoA in the cytosol. rxn07681 (EC 2.3.1.16), encoded by mos:AXE82_04475.
- OPC4-CoA + Acetyl-CoA ⇌ 3-Oxo-OPC6-CoA + CoA in the cytosol. rxn07685 (EC 2.3.1.16), encoded by mos:AXE82_04475.

Subsystem: alpha-Linolenic acid metabolism